Fatty acid elongation in [Clostridium] saccharolyticum WM1
Subsystem of KBase model GCF_000144625.1, a genome-scale metabolic model of [Clostridium] saccharolyticum WM1. It holds 5 reactions and 1 gene.
The model file names no subsystems; reactions are grouped by the subsystem or pathway that their identifiers have in BiGG, VMH, KEGG or MetaCyc, so a group may be only a fragment of its pathway.

reaction | equation | compartment | EC | gene rule | PMID
(S)-Hydroxydecanoyl-CoA hydro-lyase | (S)-Hydroxydecanoyl-CoA <-> H2O + (2E)-Decenoyl-CoA | cytosol | 4.2.1.17, 4.2.1.74 | CLOSA_RS19735 | -
(S)-3-Hydroxydodecanoyl-CoA hydro-lyase | (S)-3-Hydroxydodecanoyl-CoA <-> H2O + (2E)-Dodecenoyl-CoA | cytosol | 4.2.1.17, 4.2.1.74 | CLOSA_RS19735 | -
(S)-3-Hydroxyhexadecanoyl-CoA hydro-lyase | (S)-3-Hydroxyhexadecanoyl-CoA <-> H2O + (2E)-Hexadecenoyl-CoA | cytosol | 4.2.1.17, 4.2.1.74 | CLOSA_RS19735 | -
(S)-Hydroxyoctanoyl-CoA hydro-lyase | (S)-Hydroxyoctanoyl-CoA <-> H2O + (2E)-Octenoyl-CoA | cytosol | 4.2.1.17, 4.2.1.74 | CLOSA_RS19735 | -
(S)-3-Hydroxytetradecanoyl-CoA hydro-lyase | (S)-3-Hydroxytetradecanoyl-CoA <-> H2O + (2E)-Tetradecenoyl-CoA | cytosol | 4.2.1.17, 4.2.1.74 | CLOSA_RS19735 | -